iCW773_Jens_psilocybin (27410/group-assignment-2021-Group-13-Psilocybin-production-in-Corynebacterium-glutamicum): Pyruvate metabolism
Organism: Corynebacterium glutamicum ATCC 13032
7 reactions and 9 genes.
The model file names no subsystems; reactions are grouped by the subsystem or pathway that their identifiers have in BiGG, VMH, KEGG or MetaCyc, so a group may be only a fragment of its pathway.

1. acetaldehyde dehydrogenase (acetylating), EC 1.2.1.10
   Acetaldehyde + CoA + NAD+ ⇌ AcetyL_CoA + H+ + NADH  (cytosol)
   Genes: cg0387

2. phosphotransacetylase, EC 2.3.1.8
   AcetyL_CoA + Phosphate ⇌ Acetyl phosphate + CoA  (cytosol)
   Genes: cg3048

3. acetate kinase, EC 2.7.2.1, 2.7.2.15
   Acetate + ATP ⇌ Acetyl phosphate + ADP  (cytosol)
   Genes: cg3047

4. alcohol dehydrogenase (ethanol), EC 1.1.1.1, 1.1.1.71
   Acetaldehyde + H+ + NADH → Ethanol + NAD+  (cytosol)
   Genes: cg3107 or cg0273

5. Formate-hydrogen lyase
   Formate + H+ → CO2 + H2  (cytosol)
   Genes: cg1707 and cg2841 and cg2587 Closed in the default model.

6. D_lactate dehydrogenase, EC 1.1.1.28
   D_Lactate + NAD+ ⇌ H+ + NADH + Pyruvate  (cytosol)
   Genes: cg1027

7. oxaloacetate decarboxylase, EC 1.1.1.38, 1.1.1.40, 4.1.1.3
   H+ + Oxaloacetate → CO2 + Pyruvate  (cytosol)